Histidine metabolism in Pseudomonas aeruginosa DK2
Subsystem of AGORA2 Pseudomonas aeruginosa DK2, a genome-scale metabolic model of Pseudomonas aeruginosa DK2, version 2.01. It holds 21 reactions and 49 genes.
Reactions are grouped by the subsystem they have in other AGORA2 strains.

reaction | equation | compartment | EC | gene rule | PMID
ATPPRT: ATP phosphoribosyltransferase | ATP + 5-Phospho-alpha-D-ribose 1-diphosphate → Diphosphate + 1-(5-Phosphoribosyl)-ATP | cytoplasm | 2.4.2.17 | 1093787.3.5299_2.peg | -
PRATPP: phosphoribosyl-ATP pyrophosphatase | H2O + 1-(5-Phosphoribosyl)-ATP → H+ + Diphosphate + 1-(5-Phosphoribosyl)-AMP | cytoplasm | 3.6.1.31 | 1093787.3.5435_4.peg | -
PRAMPC: phosphoribosyl-AMP cyclohydrolase | H2O + 1-(5-Phosphoribosyl)-AMP → 1-(5-Phosphoribosyl)-5-[(5-phosphoribosylamino)methylideneamino]imidazole-4-carboxamide | cytoplasm | 3.5.4.19 | 1093787.3.5434_5.peg | -
PRMICI: 1-(5-phosphoribosyl)-5-[(5-phosphoribosylamino)methylideneamino)imidazole-4-carboxamide isomerase | 1-(5-Phosphoribosyl)-5-[(5-phosphoribosylamino)methylideneamino]imidazole-4-carboxamide ⇌ 5-[(5-phospho-1-deoxyribulos-1-ylamino)methylideneamino]-1-(5-phosphoribosyl)imidazole-4-carboxamide | cytoplasm | 5.3.1.16 | 1093787.3.5513_6.peg | -
IG3PS: Imidazole-glycerol-3-phosphate synthase | L-glutamine + 5-[(5-phospho-1-deoxyribulos-1-ylamino)methylideneamino]-1-(5-phosphoribosyl)imidazole-4-carboxamide → 5-Amino-1-(5-Phospho-D-ribosyl)imidazole-4-carboxamide + D-erythro-1-(Imidazol-4-yl)glycerol 3-phosphate + L-glutamate + H+ | cytoplasm | 2.4.2.- | 1093787.3.5515_7.peg | -
IGPDH: imidazoleglycerol-phosphate dehydratase | D-erythro-1-(Imidazol-4-yl)glycerol 3-phosphate → H2O + 3-(Imidazol-4-yl)-2-oxopropyl phosphate | cytoplasm | 4.2.1.19 | 1093787.3.5516_8.peg | -
HSTPTr: Histidinol-phosphate aminotransferase (EC 2.6.1.9) | 2-Oxoglutarate + L-Histidinol phosphate ⇌ L-glutamate + 3-(Imidazol-4-yl)-2-oxopropyl phosphate | cytoplasm | 2.6.1.9 | 1093787.3.4700_9.peg | -
HISTP: histidinol-phosphatase | H2O + L-Histidinol phosphate → L-Histidinol + phosphate | cytoplasm | 3.1.3.15 | 1093787.3.6.peg | -
HISTD: histidinol dehydrogenase | H2O + L-Histidinol + 2 NAD+ → 3 H+ + L-histidine + 2 NADH | cytoplasm | 1.1.1.23 | 1093787.3.4701_15.peg | -
HISD: Histidase | L-histidine → Ammonium + Urocanate | cytoplasm | 4.3.1.3 | PADK2_RS26980 or WP_003114461.1 or PADK2_RS26955 | -
URCN: Urocanase | H2O + Urocanate → 4-Imidazolone-5-propanoate | cytoplasm | 4.2.1.49 | WP_003095958.1 or PADK2_RS26990 | -
IZPN: Imidazolonepropionase | 4-Imidazolone-5-propanoate + H2O → N-Formimidoyl-L-glutamate + H+ | cytoplasm | 3.5.2.7 | PADK2_RS26950 or WP_003095941.1 | -
FGLU: formimidoylglutamase | N-Formimidoyl-L-glutamate + H2O + H+ → Formamide + L-glutamate | cytoplasm | 3.5.3.8 | PADK2_RS08515 or PADK2_RS25750 | -
NFLGLNH: N-Formimino-L-glutamate iminohydrolase | N-Formimidoyl-L-glutamate + H2O + H+ ⇌ N-Formyl-L-glutamate + Ammonium | cytoplasm | 3.5.3.8 | PADK2_RS27020 | -
NFORGLUAHi: Nforglu[c] amidohydrolase irreversible | H2O + N-Formyl-L-glutamate → Formate + L-glutamate | cytoplasm | - | PADK2_RS26945 or WP_003117997.1 | -
NFASPAH: N-Formyl-L-aspartate amidohydrolase | H2O + N-Formyl-L-aspartate ⇌ L-aspartate + Formate | cytoplasm | - | PADK2_RS26070 | -
HISDC: Histidine Decarboxylase | H+ + L-histidine → CO2 + Histamine | cytoplasm | 4.1.1.22, 4.1.1.28 | PADK2_RS05970 or WP_003103713.1 | -
HISTDOX: L-histidinol:NAD+ oxidoreductase | L-Histidinol + NAD+ ⇌ H+ + L-Histidinal + NADH | cytoplasm | - | WP_003116215.1 or PADK2_RS23120 or PADK2_RS23120 or WP_003116215.1 | -
HISTLOX: L-histidinal:NAD+ oxidoreductase | H2O + L-Histidinal + NAD+ → 2 H+ + L-histidine + NADH | cytoplasm | - | PADK2_RS23120 or WP_003116215.1 or PADK2_RS23120 or WP_003116215.1 | -
IMACTD: Imidazole Acetaldeyde Dehydrogenase | H2O + imidazole-4-acetaldehyde + NAD+ → 2 H+ + imidazol-4-ylacetate + NADH | cytoplasm | 1.2.1.3 | WP_003101377.1 or WP_003101230.1 or PADK2_RS28270 or WP_003086325.1 or WP_003098285.1 or WP_003118109.1 or WP_003118247.1 or PADK2_RS15720 or WP_003118226.1 or PADK2_RS01090 or PADK2_RS03795 or WP_003102149.1 or PADK2_RS04285 or WP_003088965.1 or WP_014834133.1 or WP_003117844.1 or WP_004347719.1 or WP_003117412.1 or WP_003117754.1 or PADK2_RS01850 | -
INHINDH: iad[c] amidohydrolase | H2O + Indole-3-acetamide → indole-3-acetate + Ammonium | cytoplasm | 3.5.1.4 | PADK2_RS06415 or PADK2_RS05405 or PADK2_RS07510 | -